One subsystem of P1_D11 (Mvgnu/glyclact), a genome-scale metabolic model of an organism or community that the file does not name: 3 reactions and 2 genes.
The model file names no subsystems; reactions are grouped by the subsystem or pathway that their identifiers have in BiGG, VMH, KEGG or MetaCyc, so a group may be only a fragment of its pathway.

reaction | equation | compartment | EC | gene rule | PMID
GDPDPKE | ATP + GTP + 6 H+ => AMP + PppGpp | cytosol | - | IFHBDIEI_03245 | -
PPGPPDPE | H2O + PppGpp => GTP + 7 H+ + Diphosphate | cytosol | - | IFHBDIEI_03245 | -
Ribosylpyrimidine nucleosidase | Guanosine + H2O => Guanine + D-Ribose | cytosol | 3.2.2.1, 3.2.2.8 | IFHBDIEI_01912 | -

Genes: IFHBDIEI_03245, IFHBDIEI_01912

Subsystem: Purine metabolism